AGORA2 Escherichia coli DEC1E: Fatty acid oxidation
Organism: Escherichia coli DEC1E
21 reactions and 24 genes.

- Acetyl-CoA + Butanoyl-CoA ⇌ 3-Oxohexanoyl-CoA + CoA in the cytosol. acetyl-CoA C-acyltransferase (butanoyl-CoA) (r) (EC 2.3.1.16), encoded by (BF02_RS11180 or BF02_RS02980 or WP_000531916.1 or BF02_RS10625 or WP_000438704.1) or (BF02_RS08220 or BF02_RS10625 or WP_000786553.1 or WP_000656017.1 or BF02_RS02980 or BF02_RS11180).
- Acetyl-CoA + Hexanoyl-CoA (n-C6:0CoA) ⇌ 3-Oxooctanoyl-CoA + CoA in the cytosol. acetyl-CoA C-acyltransferase (hexanoyl-CoA) (r) (EC 2.3.1.16), encoded by BF02_RS11180 or BF02_RS02980 or WP_000531916.1 or BF02_RS10625 or WP_000438704.1.
- Acetyl-CoA + Octanoyl-CoA (n-C8:0CoA) ⇌ 3-Oxodecanoyl-CoA + CoA in the cytosol. acetyl-CoA C-acyltransferase (octanoyl-CoA) (r) (EC 2.3.1.16), encoded by BF02_RS11180 or WP_000438704.1 or BF02_RS10625 or WP_000531916.1 or BF02_RS02980.
- Acetyl-CoA + Decanoyl-CoA (n-C10:0CoA) ⇌ 3-Oxododecanoyl-CoA + CoA in the cytosol. acetyl-CoA C-acyltransferase (decanoyl-CoA) (r) (EC 2.3.1.16), encoded by BF02_RS11180 or WP_000531916.1 or BF02_RS02980 or WP_000438704.1 or BF02_RS10625.
- Acetyl-CoA + Dodecanoyl-CoA (n-C12:0CoA) ⇌ 3-Oxotetradecanoyl-CoA + CoA in the cytosol. acetyl-CoA C-acyltransferase (dodecanoyl-CoA) (r) (EC 2.3.1.16), encoded by BF02_RS11180 or BF02_RS10625 or WP_000438704.1 or BF02_RS02980 or WP_000531916.1.
- Acetyl-CoA + Tetradecanoyl-CoA (n-C14:0CoA) ⇌ 3-oxopalmitoyl-CoA(4-) + CoA in the cytosol. acetyl-CoA C-acyltransferase (tetradecanoyl-CoA) (r) (EC 2.3.1.16), encoded by BF02_RS02980 or WP_000531916.1 or BF02_RS10625 or WP_000438704.1 or BF02_RS11180.
- H2O + O-Acylcarnitine ⇌ R total + L-Carnitine + H+ in the cytosol. O-Acylcarnitine acylhydrolase, encoded by BF02_RS19535 or WP_000815414.1.
- L-Carnitine + crotonobetainyl-CoA ⇌ L-Carnitinyl-CoA + crotonobetaine in the cytosol. crotonobetainyl-CoA: carnitine CoA transferase (EC 2.8.3.21), encoded by BF02_RS22625.
- gamma-butyrobetainyl-CoA + NAD+ ⇌ crotonobetainyl-CoA + H+ + NADH in the cytosol. Butyrobetainyl-CoA conversion to crotonobetainyl-CoA, no gene assigned.
- cis,cis-11,14-eicosadienoyl-CoA + H2O → CoA + Cis,Cis-11,14-Eicosadienoic Acid + H+ in the cytosol. Acylcoa Hydrolase, Cis, Cis-11, 14-Eicosadienoyl Coenzyme A, encoded by WP_000419085.1 or BF02_RS21270 or BF02_RS11540.
- (13Z,16Z)-Docosadi-13,16-enoyl-CoA + H2O ⇌ CoA + 13,16-Docosadienoic acid + 2 H+ in the cytosol. (13Z,16Z)-Docosadi-13,16-enoyl-CoA hydrolase, encoded by WP_000419085.1 or BF02_RS21270 or BF02_RS11540.
- H2O + Octanoyl-ACP (n-C8:0ACP) → acyl carrier protein + H+ + octanoate (n-C8:0) in the cytosol. fatty-acyl-ACP hydrolase (EC 3.1.2.21), encoded by BF02_RS21270 or WP_000419085.1 or BF02_RS11540.
- acyl carrier protein + Acetyl-CoA ⇌ Acetyl-ACP + CoA in the cytosol. Acetyl Coenzyme A Acp Transacylase (EC 2.3.1.38), encoded by BF02_RS17470 and BF02_RS17490.
- Decanoyl-ACP (n-C10:0ACP) + H2O ⇌ acyl carrier protein + caprate + H+ in the cytosol. fatty-acyl-ACP hydrolase, encoded by BF02_RS11540 or WP_000419085.1 or BF02_RS21270.
- acyl carrier protein + Malonyl-CoA ⇌ CoA + Malonyl-[acyl-carrier protein] in the cytosol. Malonyl Coenzyme A-Acp Transacylase (EC 2.3.1.85), encoded by BF02_RS17485.
- (S)-3-Hydroxyacyl-CoA + NAD+ ⇌ 3-Oxoacyl-CoA + H+ + NADH in the cytosol. (3S)-3-Hydroxyacyl-CoA:NAD+ oxidoreductase, encoded by BF02_RS02975 or BF02_RS10630.
- clupanodonyl CoA + H2O → clupanodonic acid + CoA + H+ in the cytosol. Palmitoyl Coenzyme A Hydrolase (EC 3.1.2.2), encoded by BF02_RS11540 or WP_000419085.1 or BF02_RS21270.
- 11Z,14Z,17Z-Eicosatrienoyl Coenzyme A + H2O → 11,14,17-Eicosatrienoic acid + CoA + H+ in the cytosol. Palmitoyl Coenzyme A Hydrolase (EC 3.1.2.2), encoded by BF02_RS11540 or WP_000419085.1 or BF02_RS21270.
- adrenyl coenzyme A + H2O → adrenic acid + CoA + H+ in the cytosol. Palmitoyl Coenzyme A Hydrolase (EC 3.1.2.2), encoded by BF02_RS21270 or WP_000419085.1 or BF02_RS11540.
- O2 + Palmitoyl-CoA (n-C16:0CoA) + All-trans-Retinol → Retinyl Palmitate + CoA + H2O in the cytosol. Palmitoyl-CoA:retinol O-acyltransferase, encoded by WP_000086706.1 or WP_000582973.1 or BF02_RS10845.
- H2O + leukotriene C4(2-) ⇌ L-glutamate + Leukotriene D4 in the cytosol. (5-Glutamyl)-Peptide:Amino-Acid 5-Glutamyltransferase Arachidonic Acid Metabolism (EC 3.4.19.14), encoded by WP_000513804.1 or WP_000568437.1.